One subsystem of Path2Models BMID000000141295, a genome-scale metabolic model of Clostridium phytofermentans (strain ATCC 700394 / DSM 18823 / ISDg): 2 reactions and 1 gene.
The model assigns no subsystems; reactions are grouped by the KEGG pathway of their KEGG reaction, so a group may be only a fragment of its pathway. Arrows are two-way because the pipeline did not curate directions.

1. 1-hydroxymethylnaphthalene:NAD+ oxidoreductase, EC 1.1.1.1
   H(+) + NADH(2-) + 1-naphthaldehyde ⇌ (1-naphthyl)methanol + NAD(+)  (intracellular)
   Genes: Cphy_3925
   KEGG R06917

2. (2-naphthyl)methanol:NAD+ oxidoreductase, EC 1.1.1.1, 1.1.1.90
   H(+) + NADH(2-) + 2-naphthaldehyde ⇌ (2-naphthyl)methanol + NAD(+)  (intracellular)
   Genes: Cphy_3925
   KEGG R06927

Subsystem: Naphthalene degradation